blankName (saracardoso/Metabolic_Models): Cholesterol biosynthesis 2
Organism: Homo sapiens
4 reactions and 3 genes.

1. MAR01533, EC 1.3.1.72
   5alpha-cholesta-7,24-dien-3beta-ol + H+ + NADPH → lathosterol + NADP+  (cytosol)
   Genes: DHCR24
   Evidence: PMID 7946524 Closed in the default model.

2. MAR01557, EC 1.14.21.6
   H+ + lathosterol + NADH + O2 → 2 H2O + NAD+ + provitamin D3  (cytosol)
   Genes: SC5D
   Evidence: PMID 11731337, 7946524 Closed in the default model.

3. MAR01565, EC 1.3.1.21
   H+ + NADPH + provitamin D3 → cholesterol + NADP+  (cytosol)
   Genes: DHCR7
   Evidence: PMID 15670717, 7946524, 9465114

4. MAR01558, EC 1.14.21.6
   H+ + lathosterol + NADPH + O2 → 2 H2O + NADP+ + provitamin D3  (cytosol)
   Genes: SC5D
   Evidence: PMID 11731337, 7946524